Path2Models BMID000000141422: Stilbenoid, diarylheptanoid and gingerol biosynthesis
Organism: Acidovorax ebreus (strain TPSY)
1 reaction and 1 gene.
The model assigns no subsystems; reactions are grouped by the KEGG pathway of their KEGG reaction, so a group may be only a fragment of its pathway. Arrows are two-way because the pipeline did not curate directions.

1. R04257, EC 1.14.-.-
   piceatannol <=> trans-resveratrol  (intracellular)
   Genes: Dtpsy_2579